tyr_ana (SBRG/MetPath): Cell Envelope Biosynthesis
Organism: Escherichia coli str. K-12 substr. MG1655
134 reactions and 53 genes.

1. 3-oxoacyl-[acyl-carrier-protein] reductase (n-C4:0), EC 1.1.1.100
   Acetoacetyl-ACP + H+ + NADPH <-> (3R)-3-Hydroxyacyl-[acyl-carrier protein] + NADP+  (cytosol)
   Genes: fabG

2. 3-hydroxyacyl-[acyl-carrier-protein] dehydratase (n-C4:0), EC 4.2.1.58
   (3R)-3-Hydroxyacyl-[acyl-carrier protein] -> But-2-enoyl-[acyl-carrier protein] + H2O  (cytosol)
   Genes: fabA or fabZ

3. Enoyl-[acyl-carrier-protein] reductase (NADH) (n-C4:0), EC 2.3.1.-
   But-2-enoyl-[acyl-carrier protein] + H+ + NADH -> Butyryl-ACP (n-C4:0ACP) + NAD+  (cytosol)
   Genes: fabI

4. 3-oxoacyl-[acyl-carrier-protein] synthase (n-C6:0), EC 2.3.1.86
   Butyryl-ACP (n-C4:0ACP) + H+ + Malonyl-[acyl-carrier protein] -> 3-Oxohexanoyl-[acyl-carrier protein] + Acyl carrier protein + CO2  (cytosol)
   Genes: fabF or fabB

5. 3-oxoacyl-[acyl-carrier-protein] reductase (n-C6:0), EC 1.1.1.100, 2.3.1.-, 2.3.1.85
   3-Oxohexanoyl-[acyl-carrier protein] + H+ + NADPH <-> (R)-3-Hydroxyhexanoyl-[acyl-carrier protein] + NADP+  (cytosol)
   Genes: fabG

6. 3-hydroxyacyl-[acyl-carrier-protein] dehydratase (n-C6:0), EC 2.3.1.-, 2.3.1.85, 2.3.1.86
   (R)-3-Hydroxyhexanoyl-[acyl-carrier protein] -> H2O + Trans-Hex-2-enoyl-[acyl-carrier protein]  (cytosol)
   Genes: fabA or fabZ

7. Enoyl-[acyl-carrier-protein] reductase (NADH) (n-C6:0), EC 2.3.1.-
   H+ + NADH + Trans-Hex-2-enoyl-[acyl-carrier protein] -> Hexanoyl-ACP (n-C6:0ACP) + NAD+  (cytosol)
   Genes: fabI

8. 3-oxoacyl-[acyl-carrier-protein] synthase (n-C8:0), EC 2.3.1.86
   H+ + Hexanoyl-ACP (n-C6:0ACP) + Malonyl-[acyl-carrier protein] -> 3-Oxooctanoyl-[acyl-carrier protein] + Acyl carrier protein + CO2  (cytosol)
   Genes: fabB or fabF

9. 3-oxoacyl-[acyl-carrier-protein] reductase (n-C8:0), EC 1.1.1.100, 2.3.1.-, 2.3.1.85
   3-Oxooctanoyl-[acyl-carrier protein] + H+ + NADPH <-> (R)-3-Hydroxyoctanoyl-[acyl-carrier protein] + NADP+  (cytosol)
   Genes: fabG

10. 3-hydroxyacyl-[acyl-carrier-protein] dehydratase (n-C8:0), EC 2.3.1.-, 2.3.1.85, 2.3.1.86
   (R)-3-Hydroxyoctanoyl-[acyl-carrier protein] -> H2O + Trans-Oct-2-enoyl-[acyl-carrier protein]  (cytosol)
   Genes: fabA or fabZ

11. Enoyl-[acyl-carrier-protein] reductase (NADH) (n-C8:0), EC 2.3.1.-
   H+ + NADH + Trans-Oct-2-enoyl-[acyl-carrier protein] -> NAD+ + Octanoyl-ACP (n-C8:0ACP)  (cytosol)
   Genes: fabI

12. 3-oxoacyl-[acyl-carrier-protein] synthase (n-C10:0), EC 2.3.1.86
   H+ + Malonyl-[acyl-carrier protein] + Octanoyl-ACP (n-C8:0ACP) -> 3-Oxodecanoyl-[acyl-carrier protein] + Acyl carrier protein + CO2  (cytosol)
   Genes: fabB or fabF

13. 3-oxoacyl-[acyl-carrier-protein] reductase (n-C10:0), EC 1.1.1.100, 2.3.1.-, 2.3.1.85
   3-Oxodecanoyl-[acyl-carrier protein] + H+ + NADPH <-> (R)-3-Hydroxydecanoyl-[acyl-carrier protein] + NADP+  (cytosol)
   Genes: fabG

14. 3-hydroxyacyl-[acyl-carrier-protein] dehydratase (n-C10:0), EC 2.3.1.-, 2.3.1.85, 2.3.1.86
   (R)-3-Hydroxydecanoyl-[acyl-carrier protein] -> H2O + Trans-Dec-2-enoyl-[acyl-carrier protein]  (cytosol)
   Genes: fabA or fabZ

15. Enoyl-[acyl-carrier-protein] reductase (NADH) (n-C10:0), EC 2.3.1.-
   H+ + NADH + Trans-Dec-2-enoyl-[acyl-carrier protein] -> Decanoyl-ACP (n-C10:0ACP) + NAD+  (cytosol)
   Genes: fabI

16. 3-oxoacyl-[acyl-carrier-protein] synthase (n-C12:0), EC 2.3.1.86
   Decanoyl-ACP (n-C10:0ACP) + H+ + Malonyl-[acyl-carrier protein] -> 3-Oxododecanoyl-[acyl-carrier protein] + Acyl carrier protein + CO2  (cytosol)
   Genes: fabF or fabB

17. 3-oxoacyl-[acyl-carrier-protein] reductase (n-C12:0), EC 1.1.1.100, 2.3.1.-, 2.3.1.85
   3-Oxododecanoyl-[acyl-carrier protein] + H+ + NADPH <-> (R)-3-Hydroxydodecanoyl-[acyl-carrier protein] + NADP+  (cytosol)
   Genes: fabG

18. 3-hydroxyacyl-[acyl-carrier-protein] dehydratase (n-C12:0), EC 2.3.1.-, 2.3.1.85, 2.3.1.86
   (R)-3-Hydroxydodecanoyl-[acyl-carrier protein] -> H2O + Trans-Dodec-2-enoyl-[acyl-carrier protein]  (cytosol)
   Genes: fabZ or fabA

19. Enoyl-[acyl-carrier-protein] reductase (NADH) (n-C12:0), EC 2.3.1.-
   H+ + NADH + Trans-Dodec-2-enoyl-[acyl-carrier protein] -> Dodecanoyl-ACP (n-C12:0ACP) + NAD+  (cytosol)
   Genes: fabI

20. 3-oxoacyl-[acyl-carrier-protein] synthase (n-C14:0), EC 2.3.1.86
   Dodecanoyl-ACP (n-C12:0ACP) + H+ + Malonyl-[acyl-carrier protein] -> 3-Oxotetradecanoyl-[acyl-carrier protein] + Acyl carrier protein + CO2  (cytosol)
   Genes: fabB or fabF

21. 3-oxoacyl-[acyl-carrier-protein] reductase (n-C14:0), EC 1.1.1.100, 2.3.1.-, 2.3.1.85
   3-Oxotetradecanoyl-[acyl-carrier protein] + H+ + NADPH <-> (R)-3-Hydroxytetradecanoyl-[acyl-carrier protein] + NADP+  (cytosol)
   Genes: fabG

22. 3-hydroxyacyl-[acyl-carrier-protein] dehydratase (n-C14:0), EC 2.3.1.-, 2.3.1.85, 2.3.1.86
   (R)-3-Hydroxytetradecanoyl-[acyl-carrier protein] -> H2O + Trans-Tetradec-2-enoyl-[acyl-carrier protein]  (cytosol)
   Genes: fabA or fabZ

23. Enoyl-[acyl-carrier-protein] reductase (NADH) (n-C14:0), EC 2.3.1.-
   H+ + NADH + Trans-Tetradec-2-enoyl-[acyl-carrier protein] -> Myristoyl-ACP (n-C14:0ACP) + NAD+  (cytosol)
   Genes: fabI

24. 3-oxoacyl-[acyl-carrier-protein] synthase (n-C16:0), EC 2.3.1.86
   H+ + Malonyl-[acyl-carrier protein] + Myristoyl-ACP (n-C14:0ACP) -> 3-Oxohexadecanoyl-[acyl-carrier protein] + Acyl carrier protein + CO2  (cytosol)
   Genes: fabB or fabF

25. 3-oxoacyl-[acyl-carrier-protein] reductase (n-C16:0), EC 1.1.1.100, 2.3.1.-, 2.3.1.85
   3-Oxohexadecanoyl-[acyl-carrier protein] + H+ + NADPH <-> R-3-hydroxypalmitoyl-[acyl-carrier protein] + NADP+  (cytosol)
   Genes: fabG

26. 3-hydroxyacyl-[acyl-carrier-protein] dehydratase (n-C16:0), EC 2.3.1.-, 2.3.1.85, 2.3.1.86
   R-3-hydroxypalmitoyl-[acyl-carrier protein] -> H2O + Trans-Hexadec-2-enoyl-[acyl-carrier protein]  (cytosol)
   Genes: fabA or fabZ

27. Enoyl-[acyl-carrier-protein] reductase (NADH) (n-C16:0), EC 1.3.1.9
   H+ + NADH + Trans-Hexadec-2-enoyl-[acyl-carrier protein] -> NAD+ + Palmitoyl-ACP (n-C16:0ACP)  (cytosol)
   Genes: fabI

28. 3-oxoacyl-[acyl-carrier-protein] synthase (n-C18:0), EC 2.3.1.41
   H+ + Malonyl-[acyl-carrier protein] + Palmitoyl-ACP (n-C16:0ACP) -> 3-Oxooctadecanoyl-[acyl-carrier protein] + Acyl carrier protein + CO2  (cytosol)
   Genes: fabF or fabB

29. 3-oxoacyl-[acyl-carrier-protein] reductase (n-C18:0), EC 1.1.1.100
   3-Oxooctadecanoyl-[acyl-carrier protein] + H+ + NADPH <-> (R)-3-Hydroxyoctadecanoyl-[acyl-carrier protein] + NADP+  (cytosol)
   Genes: fabG

30. 3-hydroxyacyl-[acyl-carrier-protein] dehydratase (n-C18:0), EC 2.3.1.-, 4.2.1.-, 4.2.1.61
   (R)-3-Hydroxyoctadecanoyl-[acyl-carrier protein] -> H2O + Trans-octadec-2-enoyl-[acyl-carrier protein]  (cytosol)
   Genes: fabA or fabZ

31. Enoyl-[acyl-carrier-protein] reductase (NADH) (n-C18:0), EC 1.3.1.9
   H+ + NADH + Trans-octadec-2-enoyl-[acyl-carrier protein] -> NAD+ + Octadecanoyl-ACP (n-C18:0ACP)  (cytosol)
   Genes: fabI

32. Enoyl-[acyl-carrier-protein] reductase (NADPH) (n-C18:0), EC 1.3.1.10
   H+ + NADPH + Trans-octadec-2-enoyl-[acyl-carrier protein] -> NADP+ + Octadecanoyl-ACP (n-C18:0ACP)  (cytosol)
   Genes: fabI

33. Acyl-[acyl-carrier-protein] synthetase (n-C14:0), EC 6.2.1.20
   Acyl carrier protein + ATP + Tetradecanoate (n-C14:0) -> AMP + Myristoyl-ACP (n-C14:0ACP) + Diphosphate  (cytosol)
   Genes: aas and acpP

34. Fatty-acyl-ACP hydrolase, EC 3.1.2.14
   H2O + Myristoyl-ACP (n-C14:0ACP) -> Acyl carrier protein + H+ + Tetradecanoate (n-C14:0)  (cytosol)
   Genes: acpH

35. Acyl-[acyl-carrier-protein] synthetase  (n-C14:1), EC 6.2.1.20
   Acyl carrier protein + ATP + Tetradecenoate (n-C14:1) -> AMP + Diphosphate + Cis-tetradec-7-enoyl-[acyl-carrier protein] (n-C14:1)  (cytosol)
   Genes: aas and acpP

36. 3-oxoacyl-[acyl-carrier-protein] synthase (n-C16:1), EC 2.3.1.41
   H+ + Malonyl-[acyl-carrier protein] + Cis-tetradec-7-enoyl-[acyl-carrier protein] (n-C14:1) -> 3-oxo-cis-palm-9-eoyl-[acyl-carrier protein] + Acyl carrier protein + CO2  (cytosol)
   Genes: fabB

37. 3-oxoacyl-[acyl-carrier-protein] reductase (n-C16:1), EC 1.1.1.100
   3-oxo-cis-palm-9-eoyl-[acyl-carrier protein] + H+ + NADPH -> (R)-3-hydroxy-cis-palm-9-eoyl-[acyl-carrier protein] + NADP+  (cytosol)
   Genes: fabG

38. 3-hydroxyacyl-[acyl-carrier-protein] dehydratase (n-C16:1), EC 4.2.1.61
   (R)-3-hydroxy-cis-palm-9-eoyl-[acyl-carrier protein] -> H2O + Trans-3-cis-9-palmitoleoyl-[acyl-carrier protein]  (cytosol)
   Genes: fabZ or fabA

39. Enoyl-[acyl-carrier-protein] reductase (NADH) (n-C16:1), EC 1.3.1.9
   H+ + NADH + Trans-3-cis-9-palmitoleoyl-[acyl-carrier protein] -> Cis-hexadec-9-enoyl-[acyl-carrier protein] (n-C16:1) + NAD+  (cytosol)
   Genes: fabI

40. 3-oxoacyl-[acyl-carrier-protein] synthase (n-C18:1), EC 2.3.1.179
   H+ + Cis-hexadec-9-enoyl-[acyl-carrier protein] (n-C16:1) + Malonyl-[acyl-carrier protein] -> 3-oxo-cis-vacc-11-enoyl-[acyl-carrier protein] + Acyl carrier protein + CO2  (cytosol)
   Genes: fabF

41. 3-oxoacyl-[acyl-carrier-protein] reductase (n-C18:1), EC 1.1.1.100
   3-oxo-cis-vacc-11-enoyl-[acyl-carrier protein] + H+ + NADPH -> (R)-3-hydroxy-cis-vacc-11-enoyl-[acyl-carrier protein] + NADP+  (cytosol)
   Genes: fabG

42. 3-hydroxyacyl-[acyl-carrier-protein] dehydratase (n-C18:1), EC 4.2.1.61
   (R)-3-hydroxy-cis-vacc-11-enoyl-[acyl-carrier protein] -> H2O + Trans-3-cis-11-vacceoyl-[acyl-carrier protein]  (cytosol)
   Genes: fabA or fabZ

43. Enoyl-[acyl-carrier-protein] reductase (NADH) (n-C18:1), EC 1.3.1.9
   H+ + NADH + Trans-3-cis-11-vacceoyl-[acyl-carrier protein] -> NAD+ + Cis-octadec-11-enoyl-[acyl-carrier protein] (n-C18:1)  (cytosol)
   Genes: fabI

44. Enoyl-[acyl-carrier-protein] reductase (NADPH) (n-C18:1), EC 1.3.1.10
   H+ + NADPH + Trans-3-cis-11-vacceoyl-[acyl-carrier protein] -> NADP+ + Cis-octadec-11-enoyl-[acyl-carrier protein] (n-C18:1)  (cytosol)
   Genes: fabI

45. Acyl-[acyl-carrier-protein] synthetase  (n-C16:0), EC 6.2.1.20
   Acyl carrier protein + ATP + Hexadecanoate (n-C16:0) -> AMP + Palmitoyl-ACP (n-C16:0ACP) + Diphosphate  (cytosol)
   Genes: aas and acpP

46. Fatty-acyl-ACP hydrolase, EC 3.1.2.14
   H2O + Palmitoyl-ACP (n-C16:0ACP) -> Acyl carrier protein + H+ + Hexadecanoate (n-C16:0)  (cytosol)
   Genes: acpH

47. Acyl-[acyl-carrier-protein] synthetase  (n-C16:1)
   Acyl carrier protein + ATP + Hexadecenoate (n-C16:1) -> AMP + Cis-hexadec-9-enoyl-[acyl-carrier protein] (n-C16:1) + Diphosphate  (cytosol)
   Genes: aas and acpP

48. Fatty-acyl-ACP hydrolase, EC 3.1.2.14
   H2O + Cis-hexadec-9-enoyl-[acyl-carrier protein] (n-C16:1) -> Acyl carrier protein + H+ + Hexadecenoate (n-C16:1)  (cytosol)
   Genes: acpH

49. Acyl-[acyl-carrier-protein] synthetase  (n-C18:1)
   Acyl carrier protein + ATP + Octadecenoate (n-C18:1) -> AMP + Cis-octadec-11-enoyl-[acyl-carrier protein] (n-C18:1) + Diphosphate  (cytosol)
   Genes: aas and acpP

50. Acyl-[acyl-carrier-protein] synthetase  (n-C18:0), EC 6.2.1.20
   Acyl carrier protein + ATP + Octadecanoate (n-C18:0) -> AMP + Octadecanoyl-ACP (n-C18:0ACP) + Diphosphate  (cytosol)
   Genes: aas and acpP

51. Acyl-[acyl-carrier-protein] synthetase  (n-C12:0), EC 6.2.1.
   Acyl carrier protein + ATP + Dodecanoate (n-C12:0) -> AMP + Dodecanoyl-ACP (n-C12:0ACP) + Diphosphate  (cytosol)
   Genes: aas and acpP

52. Fatty-acyl-ACP hydrolase, EC 3.1.2.21
   Dodecanoyl-ACP (n-C12:0ACP) + H2O -> Acyl carrier protein + Dodecanoate (n-C12:0) + H+  (cytosol)
   Genes: acpH

53. Acyl-[acyl-carrier-protein] synthetase  (n-C10:0), EC 6.2.1.20
   Acyl carrier protein + ATP + Decanoate (n-C10:0) -> AMP + Decanoyl-ACP (n-C10:0ACP) + Diphosphate  (cytosol)
   Genes: aas and acpP

54. Fatty-acyl-ACP hydrolase, EC 3.1.2.21
   Decanoyl-ACP (n-C10:0ACP) + H2O -> Acyl carrier protein + Decanoate (n-C10:0) + H+  (cytosol)
   Genes: acpH

55. Acyl-[acyl-carrier-protein] synthetase  (n-C8:0), EC 6.2.1.
   Acyl carrier protein + ATP + Octanoate (n-C8:0) -> AMP + Octanoyl-ACP (n-C8:0ACP) + Diphosphate  (cytosol)
   Genes: aas and acpP

56. Fatty-acyl-ACP hydrolase, EC 3.1.2.21
   H2O + Octanoyl-ACP (n-C8:0ACP) -> Acyl carrier protein + H+ + Octanoate (n-C8:0)  (cytosol)
   Genes: acpH

57. Enoyl-[acyl-carrier-protein] reductase (NADPH) (n-C16:1), EC 1.3.1.10
   H+ + NADPH + Trans-3-cis-9-palmitoleoyl-[acyl-carrier protein] -> Cis-hexadec-9-enoyl-[acyl-carrier protein] (n-C16:1) + NADP+  (cytosol)
   Genes: fabI

58. Fatty-acyl-ACP hydrolase, EC 3.1.2.14
   H2O + Cis-tetradec-7-enoyl-[acyl-carrier protein] (n-C14:1) -> Acyl carrier protein + H+ + Tetradecenoate (n-C14:1)  (cytosol)
   Genes: acpH

59. Enoyl-[acyl-carrier-protein] reductase (NADPH) (n-C16:0), EC 1.3.1.10
   H+ + NADPH + Trans-Hexadec-2-enoyl-[acyl-carrier protein] -> NADP+ + Palmitoyl-ACP (n-C16:0ACP)  (cytosol)
   Genes: fabI

60. Enoyl-[acyl-carrier-protein] reductase (NADPH) (n-C14:0), EC 2.3.1.86
   H+ + NADPH + Trans-Tetradec-2-enoyl-[acyl-carrier protein] -> Myristoyl-ACP (n-C14:0ACP) + NADP+  (cytosol)
   Genes: fabI

61. Enoyl-[acyl-carrier-protein] reductase (NADPH) (n-C12:0), EC 2.3.1.86
   H+ + NADPH + Trans-Dodec-2-enoyl-[acyl-carrier protein] -> Dodecanoyl-ACP (n-C12:0ACP) + NADP+  (cytosol)
   Genes: fabI

62. Enoyl-[acyl-carrier-protein] reductase (NADPH) (n-C10:0), EC 2.3.1.86
   H+ + NADPH + Trans-Dec-2-enoyl-[acyl-carrier protein] -> Decanoyl-ACP (n-C10:0ACP) + NADP+  (cytosol)
   Genes: fabI

63. Trans-2-decenoyl-ACP isomerase
   Trans-Dec-2-enoyl-[acyl-carrier protein] <-> Cis-dec-3-enoyl-[acyl-carrier protein] (n-C10:1)  (cytosol)
   Genes: fabA

64. 3-oxoacyl-[acyl-carrier-protein] synthase (n-C12:1), EC 2.3.1.41
   Cis-dec-3-enoyl-[acyl-carrier protein] (n-C10:1) + H+ + Malonyl-[acyl-carrier protein] -> 3-oxo-cis-dodec-5-enoyl-[acyl-carrier protein] + Acyl carrier protein + CO2  (cytosol)
   Genes: fabB

65. 3-oxoacyl-[acyl-carrier-protein] reductase (n-C12:1), EC 1.1.1.100
   3-oxo-cis-dodec-5-enoyl-[acyl-carrier protein] + H+ + NADPH -> (R)-3-hydroxy-cis-dodec-5-enoyl-[acyl-carrier protein] + NADP+  (cytosol)
   Genes: fabG

66. 3-hydroxyacyl-[acyl-carrier-protein] dehydratase (n-C12:1), EC 4.2.1.61
   (R)-3-hydroxy-cis-dodec-5-enoyl-[acyl-carrier protein] -> H2O + Trans-3-cis-5-dodecenoyl-[acyl-carrier protein]  (cytosol)
   Genes: fabZ or fabA

67. Enoyl-[acyl-carrier-protein] reductase (NADH) (n-C12:1), EC 1.3.1.9
   H+ + NADH + Trans-3-cis-5-dodecenoyl-[acyl-carrier protein] -> Cis-dodec-5-enoyl-[acyl-carrier protein] (n-C12:1) + NAD+  (cytosol)
   Genes: fabI

68. 3-oxoacyl-[acyl-carrier-protein] synthase (n-C14:1), EC 2.3.1.41
   Cis-dodec-5-enoyl-[acyl-carrier protein] (n-C12:1) + H+ + Malonyl-[acyl-carrier protein] -> 3-oxo-cis-myristol-7-eoyl-[acyl-carrier protein] + Acyl carrier protein + CO2  (cytosol)
   Genes: fabB

69. 3-oxoacyl-[acyl-carrier-protein] reductase (n-C14:1), EC 1.1.1.100
   3-oxo-cis-myristol-7-eoyl-[acyl-carrier protein] + H+ + NADPH -> (R)-3-hydroxy-cis-myristol-7-eoyl-[acyl-carrier protein] + NADP+  (cytosol)
   Genes: fabG

70. 3-hydroxyacyl-[acyl-carrier-protein] dehydratase (n-C14:1), EC 4.2.1.61
   (R)-3-hydroxy-cis-myristol-7-eoyl-[acyl-carrier protein] -> H2O + Trans-3-cis-7-myristoleoyl-[acyl-carrier protein]  (cytosol)
   Genes: fabA or fabZ

71. Enoyl-[acyl-carrier-protein] reductase (NADH) (n-C14:1), EC 1.3.1.9
   H+ + NADH + Trans-3-cis-7-myristoleoyl-[acyl-carrier protein] -> NAD+ + Cis-tetradec-7-enoyl-[acyl-carrier protein] (n-C14:1)  (cytosol)
   Genes: fabI

72. Enoyl-[acyl-carrier-protein] reductase (NADPH) (n-C14:1), EC 1.3.1.10
   H+ + NADPH + Trans-3-cis-7-myristoleoyl-[acyl-carrier protein] -> NADP+ + Cis-tetradec-7-enoyl-[acyl-carrier protein] (n-C14:1)  (cytosol)
   Genes: fabI

73. Enoyl-[acyl-carrier-protein] reductase (NADPH) (n-C12:1), EC 1.3.1.10
   H+ + NADPH + Trans-3-cis-5-dodecenoyl-[acyl-carrier protein] -> Cis-dodec-5-enoyl-[acyl-carrier protein] (n-C12:1) + NADP+  (cytosol)
   Genes: fabI

74. Enoyl-[acyl-carrier-protein] reductase (NADPH) (n-C8:0), EC 2.3.1.86
   H+ + NADPH + Trans-Oct-2-enoyl-[acyl-carrier protein] -> NADP+ + Octanoyl-ACP (n-C8:0ACP)  (cytosol)
   Genes: fabI

75. Enoyl-[acyl-carrier-protein] reductase (NADPH) (n-C6:0), EC 2.3.1.86
   H+ + NADPH + Trans-Hex-2-enoyl-[acyl-carrier protein] -> Hexanoyl-ACP (n-C6:0ACP) + NADP+  (cytosol)
   Genes: fabI

76. Enoyl-[acyl-carrier-protein] reductase (NADPH) (n-C4:0), EC 2.3.1.86
   But-2-enoyl-[acyl-carrier protein] + H+ + NADPH -> Butyryl-ACP (n-C4:0ACP) + NADP+  (cytosol)
   Genes: fabI

77. D-alanine-D-alanine ligase (reversible), EC 6.3.2.4
   2 D-Alanine + ATP <-> ADP + D-Alanyl-D-alanine + H+ + Phosphate  (cytosol)
   Genes: ddlA or ddlB

78. UDP-N-acetylmuramoyl-L-alanyl-D-glutamyl-meso-2,6-diaminopimeloyl-D-alanyl-D-alanine synthetase, EC 6.3.2.10
   D-Alanyl-D-alanine + ATP + UDP-N-acetylmuramoyl-L-alanyl-D-gamma-glutamyl-meso-2,6-diaminopimelate -> ADP + H+ + Phosphate + UDP-N-acetylmuramoyl-L-alanyl-D-glutamyl-meso-2,6-diaminopimeloyl-D-alanyl-D-alanine  (cytosol)
   Genes: murF

79. Phospho-N-acetylmuramoyl-pentapeptide-transferase (meso-2,6-diaminopimelate), EC 2.7.8.13
   Undecaprenyl phosphate + UDP-N-acetylmuramoyl-L-alanyl-D-glutamyl-meso-2,6-diaminopimeloyl-D-alanyl-D-alanine -> Undecaprenyl-diphospho-N-acetylmuramoyl-L-alanyl-D-glutamyl-meso-2,6-diaminopimeloyl-D-alanyl-D-alanine + UMP  (cytosol)
   Genes: mraY

80. UDP-N-acetylglucosamine-N-acetylmuramyl-(pentapeptide)pyrophosphoryl-undecaprenol N-acetylglucosamine transferase, EC 2.4.1.227
   UDP-N-acetyl-D-glucosamine + Undecaprenyl-diphospho-N-acetylmuramoyl-L-alanyl-D-glutamyl-meso-2,6-diaminopimeloyl-D-alanyl-D-alanine -> H+ + Undecaprenyl-diphospho-N-acetylmuramoyl-(N-acetylglucosamine)-L-ala-D-glu-meso-2,6-diaminopimeloyl-D-ala-D-ala + UDP  (cytosol)
   Genes: murG

81. Ethanolamine ammonia-lyase, EC 4.3.1.7
   Ethanolamine -> Acetaldehyde + Ammonium  (cytosol)
   Genes: eutC and eutB

82. Fatty-acid-CoA ligase (decanoate transport via vectoral Co-A coupling)
   ATP [cytosol] + CoA [cytosol] + Decanoate (n-C10:0) [periplasm] + H+ [periplasm] -> AMP [cytosol] + Decanoyl-CoA (n-C10:0CoA) [cytosol] + H+ [cytosol] + Diphosphate [cytosol]
   Genes: fadD or fadK

83. Fatty-acid-CoA thioesterase (decanoate), EC 3.1.2.2
   Decanoyl-CoA (n-C10:0CoA) + H2O -> CoA + Decanoate (n-C10:0) + H+  (cytosol)
   Genes: tesB

84. Fatty-acid-CoA ligase (dodecanoate transport via vectoral Co-A coupling)
   ATP [cytosol] + CoA [cytosol] + Dodecanoate (n-C12:0) [periplasm] + H+ [periplasm] -> AMP [cytosol] + Dodecanoyl-CoA (n-C12:0CoA) [cytosol] + H+ [cytosol] + Diphosphate [cytosol]
   Genes: fadK or fadD

85. Fatty-acid-CoA thioesterase (dodecanoate), EC 3.1.2.2
   Dodecanoyl-CoA (n-C12:0CoA) + H2O -> CoA + Dodecanoate (n-C12:0) + H+  (cytosol)
   Genes: tesB

86. Fatty-acid-CoA ligase (tetradecanoate transport via vectoral Co-A coupling)
   ATP [cytosol] + CoA [cytosol] + H+ [periplasm] + Tetradecanoate (n-C14:0) [periplasm] -> AMP [cytosol] + H+ [cytosol] + Diphosphate [cytosol] + Tetradecanoyl-CoA (n-C14:0CoA) [cytosol]
   Genes: fadK or fadD

87. Fatty-acid-CoA thioesterase (tetradecanoate), EC 3.1.2.2
   H2O + Tetradecanoyl-CoA (n-C14:0CoA) -> CoA + H+ + Tetradecanoate (n-C14:0)  (cytosol)
   Genes: tesB

88. Fatty-acid-CoA ligase (tetradecenoate transport via vectoral Co-A coupling)
   ATP [cytosol] + CoA [cytosol] + H+ [periplasm] + Tetradecenoate (n-C14:1) [periplasm] -> AMP [cytosol] + H+ [cytosol] + Diphosphate [cytosol] + Tetradecenoyl-CoA (n-C14:1CoA) [cytosol]
   Genes: fadK or fadD

89. Fatty-acid-CoA thioesterase (tetradecenoate)
   H2O + Tetradecenoyl-CoA (n-C14:1CoA) -> CoA + H+ + Tetradecenoate (n-C14:1)  (cytosol)
   Genes: tesB

90. Fatty-acid-CoA ligase (hexadecanoate transport via vectoral Co-A coupling)
   ATP [cytosol] + CoA [cytosol] + H+ [periplasm] + Hexadecanoate (n-C16:0) [periplasm] -> AMP [cytosol] + H+ [cytosol] + Palmitoyl-CoA (n-C16:0CoA) [cytosol] + Diphosphate [cytosol]
   Genes: fadK or fadD

91. Fatty-acid-CoA thioesterase (hexadecanoate), EC 3.1.2.2, 3.1.2.22
   H2O + Palmitoyl-CoA (n-C16:0CoA) -> CoA + H+ + Hexadecanoate (n-C16:0)  (cytosol)
   Genes: tesB

92. Fatty-acid-CoA ligase (hexadecenoate transport via vectoral Co-A coupling)
   ATP [cytosol] + CoA [cytosol] + H+ [periplasm] + Hexadecenoate (n-C16:1) [periplasm] -> AMP [cytosol] + H+ [cytosol] + Hexadecenoyl-CoA (n-C16:1CoA) [cytosol] + Diphosphate [cytosol]
   Genes: fadD or fadK

93. Fatty-acid-CoA thioesterase (hexadecenoate)
   H2O + Hexadecenoyl-CoA (n-C16:1CoA) -> CoA + H+ + Hexadecenoate (n-C16:1)  (cytosol)
   Genes: tesB

94. Fatty-acid-CoA ligase (octadecanoate transport via vectoral Co-A coupling)
   ATP [cytosol] + CoA [cytosol] + H+ [periplasm] + Octadecanoate (n-C18:0) [periplasm] -> AMP [cytosol] + H+ [cytosol] + Diphosphate [cytosol] + Stearoyl-CoA (n-C18:0CoA) [cytosol]
   Genes: fadK or fadD

95. Fatty-acid-CoA thioesterase (octadecanoate), EC 3.1.2.2
   H2O + Stearoyl-CoA (n-C18:0CoA) -> CoA + H+ + Octadecanoate (n-C18:0)  (cytosol)
   Genes: tesB

96. Fatty-acid-CoA ligase (octadecenoate transport via vectoral Co-A coupling)
   ATP [cytosol] + CoA [cytosol] + H+ [periplasm] + Octadecenoate (n-C18:1) [periplasm] -> AMP [cytosol] + H+ [cytosol] + Octadecenoyl-CoA (n-C18:1CoA) [cytosol] + Diphosphate [cytosol]
   Genes: fadD or fadK

97. Fatty-acid-CoA thioesterase (octadecenoate)
   H2O + Octadecenoyl-CoA (n-C18:1CoA) -> CoA + H+ + Octadecenoate (n-C18:1)  (cytosol)
   Genes: tesB

98. Fatty-acid-CoA ligase (hexanoate transport via vectoral Co-A coupling)
   ATP [cytosol] + CoA [cytosol] + H+ [periplasm] + Hexanoate (n-C6:0) [periplasm] -> AMP [cytosol] + H+ [cytosol] + Hexanoyl-CoA (n-C6:0CoA) [cytosol] + Diphosphate [cytosol]
   Genes: fadD or fadK

99. Fatty-acid-CoA thioesterase (hexanoate)
   H2O + Hexanoyl-CoA (n-C6:0CoA) -> CoA + H+ + Hexanoate (n-C6:0)  (cytosol)
   Genes: tesB

100. Fatty-acid-CoA ligase (octanoate transport via vectoral Co-A coupling)
   ATP [cytosol] + CoA [cytosol] + H+ [periplasm] + Octanoate (n-C8:0) [periplasm] -> AMP [cytosol] + H+ [cytosol] + Octanoyl-CoA (n-C8:0CoA) [cytosol] + Diphosphate [cytosol]
   Genes: fadD or fadK

101. Fatty-acid-CoA thioesterase (octanoate)
   H2O + Octanoyl-CoA (n-C8:0CoA) -> CoA + H+ + Octanoate (n-C8:0)  (cytosol)
   Genes: tesB

102. Glucosamine-1-phosphate N-acetyltransferase, EC 2.3.1.157, 2.3.1.4
   Acetyl-CoA + D-Glucosamine 1-phosphate -> N-Acetyl-D-glucosamine 1-phosphate + CoA + H+  (cytosol)
   Genes: glmU

103. UDP-N-acetylglucosamine diphosphorylase, EC 2.7.7.23
   N-Acetyl-D-glucosamine 1-phosphate + H+ + UTP -> Diphosphate + UDP-N-acetyl-D-glucosamine  (cytosol)
   Genes: glmU

104. UDP-N-acetylglucosamine:undecaprenylphosphate N-acetylglucosamine -1-phosphate transferase
   UDP-N-acetyl-D-glucosamine + Undecaprenyl phosphate -> UMP + Undecaprenyl diphospho N-acetyl-glucosamine  (cytosol)
   Genes: wecA

105. UDP-N-acetyl-D-mannosaminuronic acid transferase, EC 2.4.1.180
   UDP-N-acetyl-D-mannosaminouronate + Undecaprenyl diphospho N-acetyl-glucosamine -> H+ + UDP + Undecaprenyl-diphospho-N-acetylglucosamine-N-acetylmannosaminuronate  (cytosol)
   Genes: rffM

106. DTDP-N-4-acetamido-4,6-dideoxy-D-galactose transferase, EC 2.4.1.325
   DTDP-4-acetamido-4,6-dideoxy-D-galactose + Undecaprenyl-diphospho-N-acetylglucosamine-N-acetylmannosaminuronate -> DTDP + H+ + Undecaprenyl-diphospho N-acetylglucosamine-N-acetylmannosaminuronate-N-acetamido-4,6-dideoxy-D-galactose  (cytosol)
   Genes: wecF

107. UDP-N-acetylglucosamine 2-epimerase, EC 5.1.3.14
   UDP-N-acetyl-D-glucosamine <-> UDP-N-acetyl-D-mannosamine  (cytosol)
   Genes: wecB

108. UDP-N-acetyl-D-mannosamine oxidoreductase, EC 1.1.1.336
   H2O + 2 NAD+ + UDP-N-acetyl-D-mannosamine -> 3 H+ + 2 NADH + UDP-N-acetyl-D-mannosaminouronate  (cytosol)
   Genes: wecC

109. UDP-N-acetylglucosamine 1-carboxyvinyltransferase, EC 2.5.1.7
   Phosphoenolpyruvate + UDP-N-acetyl-D-glucosamine -> Phosphate + UDP-N-acetyl-3-O-(1-carboxyvinyl)-D-glucosamine  (cytosol)
   Genes: murA

110. UDP-N-acetylenolpyruvoylglucosamine reductase, EC 1.3.1.98
   H+ + NADPH + UDP-N-acetyl-3-O-(1-carboxyvinyl)-D-glucosamine -> NADP+ + UDP-N-acetylmuramate  (cytosol)
   Genes: murB

111. UDP-N-acetylmuramoyl-L-alanine synthetase, EC 6.3.2.8
   L-Alanine + ATP + UDP-N-acetylmuramate -> ADP + H+ + Phosphate + UDP-N-acetylmuramoyl-L-alanine  (cytosol)
   Genes: murC

112. UDP-N-acetylmuramoyl-L-alanyl-D-glutamate synthetase, EC 6.3.2.9
   ATP + D-Glutamate + UDP-N-acetylmuramoyl-L-alanine -> ADP + H+ + Phosphate + UDP-N-acetylmuramoyl-L-alanyl-D-glutamate  (cytosol)
   Genes: murD

113. UDP-N-acetylmuramoyl-L-alanyl-D-glutamyl-meso-2,6-diaminopimelate synthetase, EC 6.3.2.13
   Meso-2,6-Diaminoheptanedioate + ATP + UDP-N-acetylmuramoyl-L-alanyl-D-glutamate -> ADP + H+ + Phosphate + UDP-N-acetylmuramoyl-L-alanyl-D-gamma-glutamyl-meso-2,6-diaminopimelate  (cytosol)
   Genes: murE

114. Glucose-1-phosphate thymidylyltransferase, EC 2.7.7.24
   DTTP + D-Glucose 1-phosphate + H+ -> DTDPglucose + Diphosphate  (cytosol)
   Genes: rfbA or rffH

115. DTDPglucose 4,6-dehydratase, EC 4.2.1.46
   DTDPglucose -> DTDP-4-dehydro-6-deoxy-D-glucose + H2O  (cytosol)
   Genes: rffG or rfbB

116. DTDP-4-amino-4,6-dideoxy-D-glucose transaminase, EC 2.6.1.59
   DTDP-4-dehydro-6-deoxy-D-glucose + L-Glutamate -> 2-Oxoglutarate + DTDP-4-amino-4,6-dideoxy-D-galactose  (cytosol)
   Genes: wecE

117. DTDP-4-amino-4,6-dideoxy-D-glucose acetyltransferase, EC 2.3.1.210
   Acetyl-CoA + DTDP-4-amino-4,6-dideoxy-D-galactose -> CoA + DTDP-4-acetamido-4,6-dideoxy-D-galactose + H+  (cytosol)
   Genes: rffC

118. DTDP-4-dehydrorhamnose 3,5-epimerase, EC 5.1.3.13
   DTDP-4-dehydro-6-deoxy-D-glucose -> DTDP-4-dehydro-6-deoxy-L-mannose  (cytosol)
   Genes: rfbC

119. DTDP-4-dehydrorhamnose reductase, EC 1.1.1.133
   DTDP-4-dehydro-6-deoxy-L-mannose + H+ + NADPH -> DTDP-L-rhamnose + NADP+  (cytosol)
   Genes: rfbD

120. UTP-glucose-1-phosphate uridylyltransferase (irreversible), EC 2.7.7.64, 2.7.7.9
   D-Glucose 1-phosphate + H+ + UTP -> Diphosphate + UDPglucose  (cytosol)
   Genes: galU

121. UDPglucose 6-dehydrogenase, EC 1.1.1.22
   H2O + 2 NAD+ + UDPglucose -> 3 H+ + 2 NADH + UDP-D-glucuronate  (cytosol)
   Genes: ugd

122. Glutamine-fructose-6-phosphate transaminase, EC 2.6.1.16
   D-Fructose 6-phosphate + L-Glutamine -> D-Glucosamine 6-phosphate + L-Glutamate  (cytosol)
   Genes: glmS

123. Phosphoglucosamine mutase, EC 5.4.2.10
   D-Glucosamine 1-phosphate <-> D-Glucosamine 6-phosphate  (cytosol)
   Genes: glmM

124. Glutamate racemase, EC 5.1.1.3
   D-Glutamate <-> L-Glutamate  (cytosol)
   Genes: murI

125. Myo-inositol 1-phosphatase, EC 3.1.3.25
   H2O + 1D-myo-Inositol 1-phosphate -> Myo-Inositol + Phosphate  (cytosol)
   Genes: suhB

126. Undecaprenyl-diphosphatase
   H2O + Undecaprenyl diphosphate -> H+ + Phosphate + Undecaprenyl phosphate  (cytosol)
   Genes: ybjG or pgpB or bacA

127. Undecaprenyl-diphosphatase (periplasm)
   H2O + Undecaprenyl diphosphate -> H+ + Phosphate + Undecaprenyl phosphate  (periplasm)
   Genes: pgpB or bacA or ybjG

128. UDPgalactopyranose mutase, EC 5.4.99.9
   UDPgalactose -> UDP-D-galacto-1,4-furanose  (cytosol)
   Genes: glf

129. GDP-4-dehydro-6-deoxy-D-mannose epimerase, EC 5
   GDP-4-dehydro-6-deoxy-D-mannose -> GDP-4-oxo-L-fucose  (cytosol)
   Genes: fcl

130. GDP-4-oxo-L-fucose reductase, EC 1.1.1.271
   GDP-4-oxo-L-fucose + H+ + NADPH -> GDP-L-fucose + NADP+  (cytosol)
   Genes: fcl

131. GDP-mannose mannosyl hydrolase
   GDP-D-mannose + H2O -> GDP + H+ + D-Mannose  (cytosol)
   Genes: gmm

132. GDP-mannose phyrophosphatase, EC 3.6.1.-, 3.6.1.21
   GDP-D-mannose + H2O -> GMP + 2 H+ + D-Mannose 1-phosphate  (cytosol)
   Genes: nudK

133. Mannose-1-phosphate guanylyltransferase (GDP), EC 2.7.7.22
   GDP + H+ + D-Mannose 1-phosphate -> GDP-D-mannose + Phosphate  (cytosol)
   Genes: cpsB

134. GDP-D-mannose dehydratase, EC 4.2.1.47
   GDP-D-mannose -> GDP-4-dehydro-6-deoxy-D-mannose + H2O  (cytosol)
   Genes: gmd